One subsystem of AGORA2 Salmonella enterica subsp enterica serovar Enteritidis str 648902 6 8, a genome-scale metabolic model of Salmonella enterica subsp enterica serovar Enteritidis str 648902 6 8, version 2.01: 5 reactions and 4 genes.

1. GD1b synthase
   CMP-N-acetyl-beta-neuraminate(2-) + ganglioside GM1 <=> CMP + GD1b + H+  (cytosol)
   Genes: SEEE0268_RS32745 or WP_000348077.1

2. GD2 synthase
   N-Acetyl-D-galactosaminyl-1,4-beta-N-acetylneuraminyl-2,3-alpha-D- galactosyl-1,4-beta-D-glucosylceramide + CMP-N-acetyl-beta-neuraminate(2-) <=> CMP + GD2 + H+  (cytosol)
   Genes: WP_000348077.1 or SEEE0268_RS32745

3. GQ1 synthase
   CMP-N-acetyl-beta-neuraminate(2-) + GT1a <=> CMP + GQ1 + H+  (cytosol)
   Genes: SEEE0268_RS32745 or WP_000348077.1

4. GT1b synthase
   CMP-N-acetyl-beta-neuraminate(2-) + N-acetylneuraminosyl-D-galactosyl-N-acetyl-D-galactosaminyl-(N-acetylneuraminosyl)-D-galactosyl-D-glucosylceramide dianion <=> CMP + GT1b + H+  (cytosol)
   Genes: SEEE0268_RS32745 or WP_000348077.1

5. Sialidase, Cytosol (Neu2)
   GT1b + H2O => N-acetylneuraminate + GD1b  (cytosol)
   Genes: SEEE0268_RS38065 or WP_000871548.1

Genes: SEEE0268_RS32745, WP_000348077.1, SEEE0268_RS38065, WP_000871548.1

Subsystem: O-glycan degradation